One subsystem of AGORA2 Escherichia coli O104 H4 str Ec11 9450, a genome-scale metabolic model of Escherichia coli O104 H4 str Ec11 9450, version 2.01: 25 reactions and 29 genes.

- Maltose + maltotriose → D-glucose + Maltotetraose in the cytosol. Amylomaltase (maltotriose) (EC 2.4.1.25), encoded by MO3_RS12955. MetaNetX MNXR94163.
- H2O + alpha-Methyl-D-glucoside ⇌ D-glucose + methanol in the cytosol. beta-glucosidase (methyl-alpha-D-glucoside) (EC 3.2.1.21), encoded by WP_000871517.1. MetaNetX MNXR94312.
- H2O + beta-Methylglucoside ⇌ D-glucose + methanol in the cytosol. beta-glucosidase (EC 3.2.1.21), encoded by WP_000871517.1. MetaNetX MNXR94313.
- Maltose + phosphate ⇌ beta D-Glucose 1-phosphate + D-glucose in the cytosol. Maltose phosphorylase (EC 2.4.1.8), encoded by MO3_RS24145 and MO3_RS24145. MetaNetX MNXR93724.
- phosphate + Trehalose ⇌ beta D-Glucose 1-phosphate + D-glucose in the cytosol. alpha,alpha-Trehalose:orthophosphate beta-D-glucosyltransferase (EC 2.4.1.64), encoded by MO3_RS24145 and MO3_RS24145. MetaNetX MNXR93767.
- 2 Sucrose ⇌ 1F-beta-D-Fructosylsucrose + D-glucose in the cytosol. Sucrose:sucrose 1F-beta-D-fructosyltransferase, encoded by MO3_RS02785 or WP_001297200.1.
- Maltose + Maltotetraose → D-glucose + maltopentaose in the cytosol. Amylomaltase (maltotetraose) (EC 2.4.1.25), encoded by MO3_RS12955. MetaNetX MNXR94164.
- Maltose + maltopentaose → D-glucose + Maltohexaose in the cytosol. Amylomaltase (maltopentaose) (EC 2.4.1.25), encoded by MO3_RS12955. MetaNetX MNXR94165.
- Maltose + Maltohexaose → D-glucose + maltoheptaose in the cytosol. Amylomaltase (maltohexaose) (EC 2.4.1.25), encoded by MO3_RS12955. MetaNetX MNXR94166.
- maltoheptaose + phosphate ⇌ D-Glucose 1-phosphate + Maltohexaose in the cytosol. Maltodextrin phosphorylase (maltoheptaose) (EC 2.4.1.1), encoded by MO3_RS12950 or WP_000081909.1. MetaNetX MNXR39736.
- 3-Phospho-D-glyceroyl phosphate + D-Glucose 1-phosphate ⇌ 3-Phospho-D-glycerate + Alpha-D-Glucose 1,6-bisphosphate in the cytosol. 3 phospho D glyceroyl phosphate alpha D glucose 1 phosphate 6 phosphotransferase, encoded by MO3_RS10030. MetaNetX MNXR33785.
- maltopentaose + phosphate ⇌ D-Glucose 1-phosphate + Maltotetraose in the cytosol. Maltodextrin phosphorylase (maltopentaose) (EC 2.4.1.1), encoded by MO3_RS12950 or WP_000081909.1. MetaNetX MNXR83380.
- Maltohexaose + phosphate ⇌ D-Glucose 1-phosphate + maltopentaose in the cytosol. Maltodextrin phosphorylase (maltohexaose) (EC 2.4.1.1), encoded by MO3_RS12950 or WP_000081909.1. MetaNetX MNXR39735.
- cellobiose + H2O → 2 D-glucose in the cytosol. 1,4-beta-D-Glucan glucohydrolase (EC 3.2.1.21), encoded by WP_000871517.1. MetaNetX MNXR6106.
- ATP + cellobiose → 6-Phospho-beta-D-glucosyl-(1,4)-D-glucose + ADP + H+ in the cytosol. beta-glucoside kinase, cellobiose kinase, encoded by MO3_RS01210 or WP_001116554.1. MetaNetX MNXR26477.
- ADP alpha-D-glucoside(2-) → ADP + Glycogen + H+ in the cytosol. glycogen synthase (ADPGlc) (EC 2.4.1.21), encoded by MO3_RS12880. MetaNetX MNXR80378.
- Glycogen + phosphate → D-Glucose 1-phosphate in the cytosol. glycogen phosphorylase, encoded by (WP_000081909.1 or MO3_RS12950) or (WP_000993449.1 or MO3_RS12885). MetaNetX MNXR93939.
- H2O + Maltose → 2 D-glucose in the cytosol. Alpha-Glucosidase (EC 3.2.1.20), encoded by WP_000695479.1 or MO3_RS05510 or (WP_000649004.1 or MO3_RS04045). KEGG R00028; MetaNetX MNXR101350.
- H2O + Maltose 6-phosphate → D-Glucose 6-phosphate + D-glucose in the cytosol. maltose-6-phosphate hydrolase (EC 3.2.1.122), no gene assigned. MetaNetX MNXR93691.
- D-Glucose 6-phosphate + UDPglucose → H+ + alpha,alpha-Trehalose 6-phosphate + UDP in the cytosol. alpha,alpha-trehalose-phosphate synthase (UDP-forming) (EC 2.4.1.15), encoded by MO3_RS20670. MetaNetX MNXR69996.
- H2O + alpha,alpha-Trehalose 6-phosphate → D-Glucose 6-phosphate + D-glucose in the cytosol. trehalose-6-phosphate hydrolase (EC 3.2.1.93), encoded by MO3_RS08240. MetaNetX MNXR93690.
- H2O + alpha,alpha-Trehalose 6-phosphate → phosphate + Trehalose in the cytosol. trehalose-phosphatase (EC 3.1.3.12), encoded by MO3_RS20665. MetaNetX MNXR5121.
- H2O + Trehalose → 2 D-glucose in the cytosol. Alpha, Alpha-Trehalase (EC 3.2.1.28), encoded by (MO3_RS00875 or WP_000934203.1 or WP_000841714.1) or MO3_RS12290 or (WP_000945924.1 or MO3_RS22645). KEGG R06103; MetaNetX MNXR95163.
- Acetyl-CoA + Maltose ⇌ Acetyl-maltose + CoA in the cytosol. maltose O-acetyltransferase (EC 2.3.1.79), encoded by MO3_RS05225 or WP_000102564.1. MetaNetX MNXR3392.
- H2O + UDPglucose → D-Glucose 1-phosphate + 2 H+ + UMP in the cytosol. UDPglucose Pyrophosphohydrolase (EC 3.6.1.45, 3.6.1.8, 3.6.1.9), encoded by MO3_RS05120. KEGG R00287; MetaNetX MNXR105070.

Genes: MO3_RS12955, WP_000871517.1, MO3_RS01210, WP_001116554.1, MO3_RS10030, WP_000081909.1, MO3_RS12950, WP_000993449.1, MO3_RS12885, MO3_RS12880, WP_000695479.1, MO3_RS05510, WP_000649004.1, MO3_RS04045, MO3_RS05225, WP_000102564.1, MO3_RS24145, MO3_RS02785, WP_001297200.1, MO3_RS08240, MO3_RS20665, MO3_RS20670, MO3_RS00875, WP_000934203.1, WP_000841714.1, MO3_RS12290, WP_000945924.1, MO3_RS22645, MO3_RS05120

Subsystem: Starch and sucrose metabolism